One subsystem of AGORA2 Bacillus cereus VD166, a genome-scale metabolic model of Bacillus cereus VD166, version 2.01: 7 reactions and 15 genes.

1. S-adenosyl-L-methionine:dTDP-3-amino-3,4,6-trideoxy-alpha-D-glucopyranose 3-N,N-dimethyltransferase
   2 S-Adenosyl-L-methionine + dTDP-3-amino-3,4,6-trideoxy-alpha-D-glucose ⇌ 2 S-Adenosyl-L-homocysteine + dTDP-alpha-D-desosamine + 2 H+  (cytosol)
   Genes: IK9_RS18235 or WP_000444381.1

2. S-adenosyl-L-methionine:dTDP-4-oxo-2,6-dideoxy-L-mannose methyltransferase
   S-Adenosyl-L-methionine + dTDP-4-oxo-2,6-dideoxy-L-mannose ⇌ S-Adenosyl-L-homocysteine + dTDP-3-methyl-4-oxo-2,6-dideoxy-L-glucose + H+  (cytosol)
   Genes: IK9_RS18235 or WP_000444381.1

3. CDP-3,6-dideoxy-D-glucose 2-epimerase
   CDP-3,6-dideoxy-D-glucose ⇌ CDP-3,6-dideoxy-D-mannose  (cytosol)
   Genes: IK9_RS22300 or IK9_RS21925 or WP_000140145.1 or WP_000734428.1

4. ADP:glucose-1-phosphate adenylyltransferase
   ADP + D-Glucose 1-phosphate + H+ ⇌ ADP alpha-D-glucoside(2-) + phosphate  (cytosol)
   Genes: WP_000107516.1

5. Glucose-1-Phosphate Thymidylyltransferase, EC 2.7.7.24
   dTTP + D-Glucose 1-phosphate + H+ → dTDP-glucose(2-) + Diphosphate  (cytosol)
   Genes: IK9_RS18200

6. DTDPglucose 4, 6-Dehydratase, EC 4.2.1.46
   dTDP-glucose(2-) → dTDP-4-dehydro-6-deoxy-alpha-D-glucose(2-) + H2O  (cytosol)
   Genes: WP_000689436.1 or IK9_RS18190 or WP_001024160.1 or IK9_RS23975 or IK9_RS11985

7. ATP:D-ribose-5-phosphate 1-phosphotransferase
   ATP + alpha-D-Ribose 5-phosphate ⇌ ADP + H+ + D-Ribose 1,5-bisphosphate  (cytosol)
   Genes: IK9_RS22635 or WP_000280858.1

Genes: IK9_RS18235, WP_000444381.1, IK9_RS22300, IK9_RS21925, WP_000140145.1, WP_000734428.1, WP_000107516.1, IK9_RS18200, IK9_RS22635, WP_000280858.1, WP_000689436.1, IK9_RS18190, WP_001024160.1, IK9_RS23975, IK9_RS11985

Subsystem: Nucleotide sugar metabolism